# Valine, leucine and isoleucine degradation - Streptococcus pneumoniae 670-6B (serotype 6B)
KEGG pathway snb00280
Organism: Streptococcus pneumoniae 670-6B (serotype 6B) (Prokaryotes > Bacteria > Bacilli > Streptococcus)
Derived from the reference map by orthology, which does not show that the pathway is active here.
Class: Metabolism > Amino acid metabolism

Reactions
  L-Leucine <=> 4-Methyl-2-oxopentanoate. L-Leucine + 2-Oxoglutarate <=> 4-Methyl-2-oxopentanoate + L-Glutamate (R01090, EC 2.6.1.42). Catalysed by branched-chain amino acid aminotransferase: ilvE (SP670_1469).
  Enzyme N6-(dihydrolipoyl)lysine => Enzyme N6-(lipoyl)lysine. Enzyme N6-(dihydrolipoyl)lysine + NAD+ <=> Enzyme N6-(lipoyl)lysine + NADH + H+ (R07618, EC 1.8.1.4). Catalysed by dihydrolipoyl dehydrogenase: lpdA (SP670_1111).
  Acetyl-CoA + Acetoacetyl-CoA => (S)-3-Hydroxy-3-methylglutaryl-CoA. (S)-3-Hydroxy-3-methylglutaryl-CoA + CoA <=> Acetyl-CoA + H2O + Acetoacetyl-CoA (R01978, EC 2.3.3.10). Catalysed by hydroxymethylglutaryl-CoA synthase: SP670_1820.
  L-Valine <=> 3-Methyl-2-oxobutanoic acid. L-Valine + 2-Oxoglutarate <=> 3-Methyl-2-oxobutanoic acid + L-Glutamate (R01214, EC 2.6.1.42). Catalysed by branched-chain amino acid aminotransferase: ilvE.
  L-Isoleucine <=> (S)-3-Methyl-2-oxopentanoic acid. L-Isoleucine + 2-Oxoglutarate <=> (S)-3-Methyl-2-oxopentanoic acid + L-Glutamate (R02199, EC 2.6.1.42). Catalysed by branched-chain amino acid aminotransferase: ilvE.
